ec042 (PaulineGHG/aucomana): 3,6-anhydro-alpha-L-galactopyranose degradation
Organism: an organism or community that the file does not name
3 reactions and 5 genes.

1. 2-keto-3-deoxygluconate oxidoreductase
   2-dehydro-3-deoxy-D-gluconate + NAD+ ⇌ 3-deoxy-D-glycero-2,5-hexodiulosonate + NADH + H+  (cytosol)
   Genes: EC042_3040

2. 2-dehydro-3-deoxygluconokinase
   2-dehydro-3-deoxy-D-gluconate + ATP → H+ + 2-dehydro-3-deoxy-D-gluconate 6-phosphate + ADP  (cytosol)
   Genes: (EC042_1938) or (EC042_3821)

3. KHG/KDPG aldolase [includes: 4-hydroxy-2-oxoglutarate aldolase; 2 dehydro-3-deoxy-phosphogluconate aldolase]
   2-dehydro-3-deoxy-D-gluconate 6-phosphate → pyruvate + D-glyceraldehyde 3-phosphate  (cytosol)
   Genes: (EC042_4049) or (EC042_2017)

Genes: EC042_3040, EC042_1938, EC042_3821, EC042_4049, EC042_2017